Biotin metabolism in Staphylococcus aureus M1256
Subsystem of AGORA2 Staphylococcus aureus M1256, a genome-scale metabolic model of Staphylococcus aureus M1256, version 2.01. It holds 4 reactions and 5 genes.

1. 8-amino-7-oxononanoate synthase (AOXSr), EC 2.3.1.47
   L-alanine + H+ + Pimeloyl-CoA <-> 8-Amino-7-oxononanoate + CO2 + CoA  (cytosol)

2. adenosylmethionine-8-amino-7-oxononanoate transaminase (AMAOTr), EC 2.6.1.62
   8-Amino-7-oxononanoate + S-Adenosyl-L-methionine <-> S-Adenosyl-4-methylthio-2-oxobutanoate + 7,8-Diaminononanoate  (cytosol)
   Genes: 1169271.3.731.peg

3. biotin-carboxyl-carrier-protein:carbon-dioxide ligase (ADP-forming) (BTNCLi)
   Holocarboxylase (biotin covalent bound to Lys residue of apoC) + ATP + Bicarbonate -> ADP + Carboxybiotin-carboxyl-carrier protein + H+ + phosphate  (cytosol)
   Genes: WWG_RS12125 and WWG_RS12455 and WWG_RS12130 and unknown gene

4. Biotin synthase (BTS4), EC 2.8.1.6
   S-Adenosyl-L-methionine + Dethiobiotin + Sulfur -> Biotin + 5-Deoxyadenosine + H+ + L-methionine  (cytosol)
   Genes: 1169271.3.732.peg

Genes: 1169271.3.731.peg, WWG_RS12125, WWG_RS12455, WWG_RS12130, 1169271.3.732.peg